Path2Models BMID000000142026: Lipopolysaccharide biosynthesis
Organism: Synechococcus sp. (strain WH8102)
7 reactions and 8 genes.
The model assigns no subsystems; reactions are grouped by the KEGG pathway of their KEGG reaction, so a group may be only a fragment of its pathway. Arrows are two-way because the pipeline did not curate directions.

- H(+) + diphosphate(3-) + CMP-3-deoxy-D-manno-octulosonate <-> CTP(3-) + 3-deoxy-D-manno-octulosonate in the intracellular. CTP:3-deoxy-D-manno-octulosonate cytidylyltransferase (EC 2.7.7.38), encoded by SYNW0184 or SYNW0425. KEGG R03351.
- phosphate + 3-deoxy-D-manno-octulosonate <-> 8-phosphonato-3-deoxy-D-manno-oct-2-ulosonate(3-) + H2O in the intracellular. 3-Deoxy-D-manno-octulosonate-8-phosphate 8-phosphohydrolase (EC 3.1.3.45), encoded by SYNW0186. KEGG R03350.
- D-arabinose 5-phosphate + H2O + phosphoenolpyruvate <-> 8-phosphonato-3-deoxy-D-manno-oct-2-ulosonate(3-) + phosphate in the intracellular. phosphoenolpyruvate:D-arabinose-5-phosphate C-(1-carboxyvinyl)transferase (phosphate-hydrolysing, 2-carboxy-2-oxoethyl-forming) (EC 2.5.1.55, 4.1.2.16), encoded by SYNW0180. KEGG R03254.
- H(+) + lipid A disaccharide + UDP <-> UDP-2,3-bis(3-hydroxytetradecanoyl)-D-glucosamine(2-) + lipid X(2-) in the intracellular. UDP-2,3-bis(3-hydroxytetradecanoyl)glucosamine:2,3-bis-(3-hydroxytetradecanoyl)-alpha-D-glucosaminyl-1-phosphate 2,3-bis(3-hydroxytetradecanoyl)-glucosaminyltransferase (EC 2.4.1.182), encoded by SYNW0559. KEGG R04606.
- UDP-2,3-bis(3-hydroxytetradecanoyl)-D-glucosamine(2-) + holo-[acyl-carrier protein] <-> (3R)-3-Hydroxytetradecanoyl-[acyl-carrier protein] + UDP-3-O-[(3R)-3-hydroxytetradecanoyl]-D-glucosamine(1-) in the intracellular. (3R)-3-hydroxymyristoyl-[acyl-carrier protein]:UDP-3-O-[(3R)-3-hydroxymyristoyl]-alpha-D-glucosamine N-acetyltransferase (EC 2.3.1.191), encoded by SYNW0783. KEGG R04550.
- UDP-3-O-[(3R)-3-hydroxytetradecanoyl]-N-acetyl-alpha-D-glucosamine + holo-[acyl-carrier protein] <-> (3R)-3-Hydroxytetradecanoyl-[acyl-carrier protein] + UDP-N-acetyl-alpha-D-glucosamine(2-) in the intracellular. (R)-3-Hydroxytetradecanoly-[acyl-carrier-protein]:UDP-N-acetyl-glucosamine 3-O-(3-hydroxytetradecanoyl)transferase (EC 2.3.1.129), encoded by SYNW0558. KEGG R04567.
- H2O + UDP-3-O-[(3R)-3-hydroxytetradecanoyl]-N-acetyl-alpha-D-glucosamine <-> UDP-3-O-[(3R)-3-hydroxytetradecanoyl]-D-glucosamine(1-) + acetate in the intracellular. UDP-3-O-[(3R)-3-hydroxymyristoyl]-N-acetylglucosamine amidohydrolase (EC 3.5.1.108), encoded by SYNW0556. KEGG R04587.